2-Oxocarboxylic acid metabolism - Mycolicibacterium hassiacum
KEGG pathway mhas01210
Organism: Mycolicibacterium hassiacum (Prokaryotes > Bacteria > Actinomycetota > Mycolicibacterium)
The steps and any description are KEGG's general ones. This genome's genes are matched to them by orthology.
Class: Pathway map

2-Oxocarboxylic acids, also called 2-oxo acids and alpha-keto acids, are the most elementary set of metabolites that includes pyruvate (2-oxopropanoate), 2-oxobutanoate, oxaloacetate (2-oxosuccinate) and 2-oxoglutarate. This diagram illustrates the architecture of chain extension and modification reaction modules for 2-oxocarboxylic acids. The chain extension module RM001 is a tricarboxylic pathway where acetyl-CoA derived carbon is used to extend the chain length by one. The chain modification modules RM002 (including RM032) and RM033, together with a reductive amination step (RC00006 or RC00036), generate basic and branched-chain amino acids, respectively. The modification module RM030 is used in the biosynthesis of glucosinolates, a class of plant secondary metabolites, for conversion to oxime followed by addition of thio-glucose moiety. Furthermore, the chain extension from 2-oxoadipate to 2-oxosuberate is followed by coenzyme B biosynthesis in methonogenic archaea.

## Valine/isoleucine biosynthesis, pyruvate => valine / 2-oxobutanoate => isoleucine (module M00019, complete in this genome)
(1) Pyruvate => (S)-2-Acetolactate. (S)-2-Acetolactate + CO2 <=> 2 Pyruvate (R00226, EC 2.2.1.6). Catalysed by acetolactate synthase I/II/III large subunit: ilvI (MHAS_00265), ilvB1 (MHAS_00938), oxc (MHAS_03432); acetolactate synthase I/III small subunit: ilvH (MHAS_00939).
(2) (S)-2-Acetolactate <=> 3-Hydroxy-3-methyl-2-oxobutanoic acid (R05071, EC 1.1.1.86). Catalysed by ketol-acid reductoisomerase: ilvC (MHAS_00940).
(3) 3-Hydroxy-3-methyl-2-oxobutanoic acid => (R)-2,3-Dihydroxy-3-methylbutanoate. (R)-2,3-Dihydroxy-3-methylbutanoate + NADP+ <=> 3-Hydroxy-3-methyl-2-oxobutanoic acid + NADPH + H+ (R04440, EC 1.1.1.86). Catalysed by ketol-acid reductoisomerase: ilvC.
  Alternative to steps 2-3: (S)-2-Acetolactate => (R)-2,3-Dihydroxy-3-methylbutanoate. (R)-2,3-Dihydroxy-3-methylbutanoate + NADP+ <=> (S)-2-Acetolactate + NADPH + H+ (R04439, EC 1.1.1.86). Catalysed by ketol-acid reductoisomerase: ilvC.
(4) (R)-2,3-Dihydroxy-3-methylbutanoate => 3-Methyl-2-oxobutanoic acid. (R)-2,3-Dihydroxy-3-methylbutanoate <=> 3-Methyl-2-oxobutanoic acid + H2O (R04441, EC 4.2.1.9). Catalysed by dihydroxy-acid dehydratase: ilvD (MHAS_04083).
(5) 3-Methyl-2-oxobutanoic acid <=> L-Valine. L-Valine + 2-Oxoglutarate <=> 3-Methyl-2-oxobutanoic acid + L-Glutamate (R01214, EC 2.6.1.42). Catalysed by branched-chain amino acid aminotransferase: ilvE (MHAS_01498).
(6) New starting compound: 2-Oxobutanoate => (S)-2-Aceto-2-hydroxybutanoate. Pyruvate + 2-Oxobutanoate <=> (S)-2-Aceto-2-hydroxybutanoate + CO2 (R08648, EC 2.2.1.6). Catalysed by acetolactate synthase I/II/III large subunit: ilvI, ilvB1, oxc; acetolactate synthase I/III small subunit: ilvH.
(7) (S)-2-Aceto-2-hydroxybutanoate <=> (R)-3-Hydroxy-3-methyl-2-oxopentanoate (R05069, EC 1.1.1.86). Catalysed by ketol-acid reductoisomerase: ilvC.
(8) (R)-3-Hydroxy-3-methyl-2-oxopentanoate => (R)-2,3-Dihydroxy-3-methylpentanoate. (R)-2,3-Dihydroxy-3-methylpentanoate + NADP+ <=> (R)-3-Hydroxy-3-methyl-2-oxopentanoate + NADPH + H+ (R05068, EC 1.1.1.86). Catalysed by ketol-acid reductoisomerase: ilvC.
(9) (R)-2,3-Dihydroxy-3-methylpentanoate => (S)-3-Methyl-2-oxopentanoic acid. (R)-2,3-Dihydroxy-3-methylpentanoate <=> (S)-3-Methyl-2-oxopentanoic acid + H2O (R05070, EC 4.2.1.9). Catalysed by dihydroxy-acid dehydratase: ilvD.
(10) (S)-3-Methyl-2-oxopentanoic acid <=> L-Isoleucine. L-Isoleucine + 2-Oxoglutarate <=> (S)-3-Methyl-2-oxopentanoic acid + L-Glutamate (R02199, EC 2.6.1.42). Catalysed by branched-chain amino acid aminotransferase: ilvE.

## Citrate cycle, first carbon oxidation, oxaloacetate => 2-oxoglutarate (module M00010, complete in this genome)
(1) Oxaloacetate + Acetyl-CoA => Citrate. Citrate + CoA <=> Acetyl-CoA + H2O + Oxaloacetate (R00351, EC 2.3.3.1). Catalysed by citrate synthase: gltA2 (MHAS_03499), citA (MHAS_03503).
(2) Citrate => Isocitrate. Citrate <=> cis-Aconitate + H2O (R01325, EC 4.2.1.3). Catalysed by aconitate hydratase: acnA (MHAS_02118). Then: Isocitrate <=> cis-Aconitate + H2O (R01900, EC 4.2.1.3). Catalysed by aconitate hydratase: acnA. Alternatively: Citrate <=> Isocitrate (R01324, EC 4.2.1.3). Catalysed by aconitate hydratase: acnA.
(3) Isocitrate => 2-Oxoglutarate. Isocitrate + NADP+ <=> Oxalosuccinate + NADPH + H+ (R01899, EC 1.1.1.42). Catalysed by isocitrate dehydrogenase: icd (MHAS_00419). Then: Oxalosuccinate <=> 2-Oxoglutarate + CO2 (R00268, EC 1.1.1.42). Catalysed by isocitrate dehydrogenase: icd. Alternatively: Isocitrate + NADP+ <=> 2-Oxoglutarate + CO2 + NADPH + H+ (R00267, EC 1.1.1.42). Catalysed by isocitrate dehydrogenase: icd.

## Ornithine biosynthesis, glutamate => ornithine (module M00028, complete in this genome)
(1) L-Glutamate => N-Acetyl-L-glutamate. Acetyl-CoA + L-Glutamate <=> CoA + N-Acetyl-L-glutamate (R00259, EC 2.3.1.1). Catalysed by amino-acid N-acetyltransferase: argA (MHAS_02385); glutamate N-acetyltransferase / amino-acid N-acetyltransferase: argJ (MHAS_01704); N-acetylglutamate synthase: MHAS_04761.
(2) N-Acetyl-L-glutamate => N-Acetyl-L-glutamate 5-phosphate. ATP + N-Acetyl-L-glutamate <=> ADP + N-Acetyl-L-glutamate 5-phosphate (R02649, EC 2.7.2.8). Catalysed by acetylglutamate kinase: argB (MHAS_01705).
(3) N-Acetyl-L-glutamate 5-phosphate => N-Acetyl-L-glutamate 5-semialdehyde. N-Acetyl-L-glutamate 5-semialdehyde + Orthophosphate + NADP+ <=> N-Acetyl-L-glutamate 5-phosphate + NADPH + H+ (R03443, EC 1.2.1.38). Catalysed by N-acetyl-gamma-glutamyl-phosphate reductase: argC (MHAS_01703).
(4) N-Acetyl-L-glutamate 5-semialdehyde => N-Acetylornithine. N-Acetylornithine + 2-Oxoglutarate <=> N-Acetyl-L-glutamate 5-semialdehyde + L-Glutamate (R02283, EC 2.6.1.11). Catalysed by acetylornithine/N-succinyldiaminopimelate aminotransferase: argD (MHAS_01706).
(5) N-Acetylornithine => L-Ornithine. N-Acetylornithine + L-Glutamate <=> L-Ornithine + N-Acetyl-L-glutamate (R02282, EC 2.3.1.35). Catalysed by glutamate N-acetyltransferase / amino-acid N-acetyltransferase: argJ.

## Leucine biosynthesis, 2-oxoisovalerate => 2-oxoisocaproate (module M00432, complete in this genome)
(1) 3-Methyl-2-oxobutanoic acid + Acetyl-CoA => alpha-Isopropylmalate. alpha-Isopropylmalate + CoA <=> Acetyl-CoA + 3-Methyl-2-oxobutanoic acid + H2O (R01213, EC 2.3.3.13). Catalysed by 2-isopropylmalate synthase: leuA (MHAS_03928).
(2) alpha-Isopropylmalate => (2R,3S)-3-Isopropylmalate. alpha-Isopropylmalate <=> 2-Isopropylmaleate + H2O (R03968, EC 4.2.1.33). Catalysed by 3-isopropylmalate/(R)-2-methylmalate dehydratase large subunit: leuC (MHAS_00950); 3-isopropylmalate/(R)-2-methylmalate dehydratase small subunit: leuD (MHAS_00951). Then: (2R,3S)-3-Isopropylmalate <=> 2-Isopropylmaleate + H2O (R04001, EC 4.2.1.33). Catalysed by 3-isopropylmalate/(R)-2-methylmalate dehydratase large subunit: leuC; 3-isopropylmalate/(R)-2-methylmalate dehydratase small subunit: leuD.
(3) (2R,3S)-3-Isopropylmalate => 4-Methyl-2-oxopentanoate. (2R,3S)-3-Isopropylmalate + NAD+ <=> (2S)-2-Isopropyl-3-oxosuccinate + NADH + H+ (R04426, EC 1.1.1.85). Catalysed by 3-isopropylmalate dehydrogenase: leuB (MHAS_00943). Then: 4-Methyl-2-oxopentanoate + CO2 <=> (2S)-2-Isopropyl-3-oxosuccinate (R01652). Non-enzymatic.

## Ectoine biosynthesis, aspartate => ectoine (module M00033, complete in this genome)
(1) L-Aspartate => 4-Phospho-L-aspartate. ATP + L-Aspartate <=> ADP + 4-Phospho-L-aspartate (R00480, EC 2.7.2.4). Catalysed by aspartate kinase: ask (MHAS_03919).
(2) 4-Phospho-L-aspartate => L-Aspartate 4-semialdehyde. L-Aspartate 4-semialdehyde + Orthophosphate + NADP+ <=> 4-Phospho-L-aspartate + NADPH + H+ (R02291, EC 1.2.1.11). Catalysed by aspartate-semialdehyde dehydrogenase: asd (MHAS_03918).
(3) L-Aspartate 4-semialdehyde => L-2,4-Diaminobutanoate. L-Glutamate + L-Aspartate 4-semialdehyde <=> 2-Oxoglutarate + L-2,4-Diaminobutanoate (R06977, EC 2.6.1.76). Catalysed by diaminobutyrate-2-oxoglutarate transaminase: ectB (MHAS_00350).
(4) L-2,4-Diaminobutanoate => N(gamma)-Acetyldiaminobutyrate. L-2,4-Diaminobutanoate + Acetyl-CoA <=> N(gamma)-Acetyldiaminobutyrate + CoA (R06978, EC 2.3.1.178). Catalysed by L-2,4-diaminobutyric acid acetyltransferase: ectA (MHAS_00351).
(5) N(gamma)-Acetyldiaminobutyrate => Ectoine. N(gamma)-Acetyldiaminobutyrate <=> H2O + Ectoine (R06979, EC 4.2.1.108). Catalysed by L-ectoine synthase: ectC (MHAS_00349).

## Isoleucine biosynthesis, pyruvate => 2-oxobutanoate (module M00535, partly present)
(1) Pyruvate => (R)-2-Methylmalate. Reaction R07399. No gene is listed for this step.
(2) (R)-2-Methylmalate => 2-Methylmaleate. (R)-2-Methylmalate <=> 2-Methylmaleate + H2O (R03896, EC 4.2.1.35). Catalysed by 3-isopropylmalate/(R)-2-methylmalate dehydratase large subunit: leuC; 3-isopropylmalate/(R)-2-methylmalate dehydratase small subunit: leuD.
(3) 2-Methylmaleate => D-erythro-3-Methylmalate. 2-Methylmaleate + H2O <=> D-erythro-3-Methylmalate (R03898, EC 4.2.1.35). Catalysed by 3-isopropylmalate/(R)-2-methylmalate dehydratase large subunit: leuC; 3-isopropylmalate/(R)-2-methylmalate dehydratase small subunit: leuD.
(4) D-erythro-3-Methylmalate => 2-Oxobutanoate. 2-Oxobutanoate + CO2 + NADH + H+ <=> D-erythro-3-Methylmalate + NAD+ (R00994, EC 1.1.1.85). Catalysed by 3-isopropylmalate dehydrogenase: leuB.

## Further reactions
  2-Oxoglutarate <=> L-Glutamate. L-Alanine + 2-Oxoglutarate <=> Pyruvate + L-Glutamate (R00258, EC 2.6.1.2). Catalysed by alanine-synthesizing transaminase: aspC_2 (MHAS_04661).
  2-Oxoglutarate => Succinyl-CoA. 2 Reduced ferredoxin + Succinyl-CoA + CO2 + 2 H+ <=> 2 Oxidized ferredoxin + 2-Oxoglutarate + CoA (R01197, EC 1.2.7.11, 1.2.7.3). Catalysed by 2-oxoglutarate/2-oxoacid ferredoxin oxidoreductase subunit alpha: korA (MHAS_01235); 2-oxoglutarate/2-oxoacid ferredoxin oxidoreductase subunit beta: korB (MHAS_01236).
  2-Oxoglutarate => Succinyl-CoA. 2-Oxoglutarate + CoA + NAD+ <=> Succinyl-CoA + CO2 + NADH + H+ (R08549, EC 1.2.1.105). Catalysed by dihydrolipoyl dehydrogenase: lpdC (MHAS_04823); multifunctional 2-oxoglutarate metabolism enzyme: kgd (MHAS_02805).
  2-Oxoadipate => Glutaryl-CoA. 2-Oxoadipate + CoA + NAD+ <=> Glutaryl-CoA + CO2 + NADH + H+ (R01933, EC 1.2.1.-). Catalysed by dihydrolipoyl dehydrogenase: lpdC.
  Pyruvate => Acetyl-CoA. Pyruvate + CoA + NAD+ <=> Acetyl-CoA + CO2 + NADH + H+ (R00209, EC 1.2.1.104). Catalysed by pyruvate dehydrogenase E1 component: aceE (MHAS_01453); dihydrolipoyl dehydrogenase: lpdC; pyruvate dehydrogenase E2 component (dihydrolipoyllysine-residue acetyltransferase): dlaT (MHAS_01491).
  Pyruvate => Acetyl-CoA. 2 Reduced ferredoxin + Acetyl-CoA + CO2 + 2 H+ <=> 2 Oxidized ferredoxin + Pyruvate + CoA (R01196, EC 1.2.7.11). Catalysed by 2-oxoglutarate/2-oxoacid ferredoxin oxidoreductase subunit alpha: korA; 2-oxoglutarate/2-oxoacid ferredoxin oxidoreductase subunit beta: korB.
  3-Methyl-2-oxobutanoic acid => 2-Methylpropanoyl-CoA. 3-Methyl-2-oxobutanoic acid + CoA + NAD+ <=> 2-Methylpropanoyl-CoA + CO2 + NADH + H+ (R01210, EC 1.2.1.25). Catalysed by 2-oxoisovalerate dehydrogenase E1 component subunit alpha: bkdA (MHAS_01114); 2-oxoisovalerate dehydrogenase E1 component subunit beta: bkdB (MHAS_01115); dihydrolipoyl dehydrogenase: lpdC; 2-oxoisovalerate dehydrogenase E2 component (dihydrolipoyl transacylase): bkdC (MHAS_01116); 2-oxoisovalerate dehydrogenase E1 component: bfmBAB (MHAS_01025).
  2-Oxobutanoate <=> (S)-2-Aminobutanoate. (S)-2-Aminobutanoate + 2-Oxoglutarate <=> 2-Oxobutanoate + L-Glutamate (R10991, EC 2.6.1.42). Catalysed by branched-chain amino acid aminotransferase: ilvE.
  (S)-3-Methyl-2-oxopentanoic acid => (S)-2-Methylbutanoyl-CoA. (S)-3-Methyl-2-oxopentanoic acid + CoA + NAD+ <=> (S)-2-Methylbutanoyl-CoA + CO2 + NADH + H+ (R03171, EC 1.2.1.25). Catalysed by 2-oxoisovalerate dehydrogenase E1 component subunit alpha: bkdA; 2-oxoisovalerate dehydrogenase E1 component subunit beta: bkdB; dihydrolipoyl dehydrogenase: lpdC; 2-oxoisovalerate dehydrogenase E2 component (dihydrolipoyl transacylase): bkdC; 2-oxoisovalerate dehydrogenase E1 component: bfmBAB.
  alpha-Isopropylmalate => (2R,3S)-3-Isopropylmalate. (2R,3S)-3-Isopropylmalate <=> alpha-Isopropylmalate (R10170, EC 4.2.1.33). Catalysed by 3-isopropylmalate/(R)-2-methylmalate dehydratase large subunit: leuC; 3-isopropylmalate/(R)-2-methylmalate dehydratase small subunit: leuD.
  (2R,3S)-3-Isopropylmalate => 4-Methyl-2-oxopentanoate. (2R,3S)-3-Isopropylmalate + NAD+ <=> 4-Methyl-2-oxopentanoate + CO2 + NADH + H+ (R10052, EC 1.1.1.85). Catalysed by 3-isopropylmalate dehydrogenase: leuB.
  4-Methyl-2-oxopentanoate <=> L-Leucine. L-Leucine + 2-Oxoglutarate <=> 4-Methyl-2-oxopentanoate + L-Glutamate (R01090, EC 2.6.1.42). Catalysed by branched-chain amino acid aminotransferase: ilvE.
  4-Methyl-2-oxopentanoate => 3-Methylbutanoyl-CoA. 4-Methyl-2-oxopentanoate + CoA + NAD+ <=> 3-Methylbutanoyl-CoA + CO2 + NADH + H+ (R01651, EC 1.2.1.25). Catalysed by 2-oxoisovalerate dehydrogenase E1 component subunit alpha: bkdA; 2-oxoisovalerate dehydrogenase E1 component subunit beta: bkdB; dihydrolipoyl dehydrogenase: lpdC; 2-oxoisovalerate dehydrogenase E2 component (dihydrolipoyl transacylase): bkdC; 2-oxoisovalerate dehydrogenase E1 component: bfmBAB.
  2-(2'-Methylthio)ethylmalic acid <=> 3-(2'-Methylthio)ethylmalic acid (R08620, EC 4.2.1.170). Catalysed by 3-isopropylmalate/(R)-2-methylmalate dehydratase large subunit: leuC.
  Links 2-Oxo-5-methylthiopentanoic acid and Homomethionine. 2-Oxo-5-methylthiopentanoic acid + L-Amino acid <=> Homomethionine + 2-Oxo acid (R08622, EC 2.6.1.-). Catalysed by branched-chain amino acid aminotransferase: ilvE.
  2-(3'-Methylthio)propylmalic acid <=> 3-(3'-Methylthio)propylmalic acid (R08624, EC 4.2.1.170). Catalysed by 3-isopropylmalate/(R)-2-methylmalate dehydratase large subunit: leuC.
  Links 2-Oxo-6-methylthiohexanoic acid and Dihomomethionine. 2-Oxo-6-methylthiohexanoic acid + L-Amino acid <=> Dihomomethionine + 2-Oxo acid (R08626, EC 2.6.1.-). Catalysed by branched-chain amino acid aminotransferase: ilvE.
  2-(4'-Methylthio)butylmalic acid <=> 3-(4'-Methylthio)butylmalic acid (R08628, EC 4.2.1.170). Catalysed by 3-isopropylmalate/(R)-2-methylmalate dehydratase large subunit: leuC.
  2-(5'-Methylthio)pentylmalic acid <=> 3-(5'-Methylthio)pentylmalic acid (R08634, EC 4.2.1.170). Catalysed by 3-isopropylmalate/(R)-2-methylmalate dehydratase large subunit: leuC.
  2-(6'-Methylthio)hexylmalic acid <=> 3-(6'-Methylthio)hexylmalic acid (R08641, EC 4.2.1.170). Catalysed by 3-isopropylmalate/(R)-2-methylmalate dehydratase large subunit: leuC.
  2-(7'-Methylthio)heptylmalic acid <=> 3-(7'-Methylthio)heptylmalic acid (R08645, EC 4.2.1.170). Catalysed by 3-isopropylmalate/(R)-2-methylmalate dehydratase large subunit: leuC.

## Modules complete in this genome
  Valine/isoleucine biosynthesis, pyruvate => valine / 2-oxobutanoate => isoleucine (M00019)
  Ornithine biosynthesis, glutamate => ornithine (M00028)
  Ectoine biosynthesis, aspartate => ectoine (M00033)
  Citrate cycle, first carbon oxidation, oxaloacetate => 2-oxoglutarate (M00010)
  Citrate cycle, second carbon oxidation, 2-oxoglutarate => oxaloacetate (M00011)
  Leucine biosynthesis, 2-oxoisovalerate => 2-oxoisocaproate (M00432)
  Pyruvate oxidation, pyruvate => acetyl-CoA (M00307)
